Path2Models BMID000000142381: Reactions with no subsystem
Organism: Rhizobium tropici CIAT 899
24 reactions and 47 genes.

1. succinate:acceptor oxidoreductase, EC 1.3.99.1
   AH2 + fumarate(2-) ⇌ succinate(2-) + an oxidized electron acceptor  (intracellular)
   Genes: RTCIAT899_CH16865 or RTCIAT899_CH16870 or RTCIAT899_CH16875 or RTCIAT899_CH16880

2. O3-acetyl-L-serine:thiosulfate 2-amino-2-carboxyethyltransferase (reducing, L-cysteine-forming), EC 2.5.1.47, 2.5.1.49, 4.2.99.8
   H(+) + thioredoxin + trioxidosulfanidosulfate(1-) + O-acetyl-L-serine zwitterion ⇌ thioredoxin disulfide + acetate + L-cysteine zwitterion + HSO(3)(-)  (intracellular)
   Genes: RTCIAT899_CH02000 or RTCIAT899_CH07770 or RTCIAT899_CH06700

3. citrate oxaloacetate-lyase (forming acetate from the pro-S carboxymethyl group of citrate), EC 4.1.3.6
   citrate ⇌ acetate + oxaloacetate  (intracellular)
   Genes: RTCIAT899_CH18555 or RTCIAT899_CH08560 or RTCIAT899_CH09250 or RTCIAT899_CH09255

4. methanol:hydrogen-peroxide oxidoreductase, EC 1.11.1.21, 1.11.1.6, 1.11.1.7
   2 H2O + formaldehyde ⇌ methanol + hydrogen peroxide  (intracellular)
   Genes: RTCIAT899_PC06735

5. Cystathionine L-homocysteine-lyase (deaminating), EC 4.4.1.8
   H2O + cystathionine ⇌ homocysteine zwitterion + NH4(+) + pyruvate  (intracellular)
   Genes: RTCIAT899_CH08415 or RTCIAT899_PB00790

6. 2-Acetolactate pyruvate-lyase (carboxylating), EC 2.2.1.6
   pyruvate + 2-Hydroxyethyl-ThPP ⇌ H(+) + 2-acetyllactate + Thiamine diphosphate  (intracellular)
   Genes: RTCIAT899_CH11015 or RTCIAT899_CH11020 or RTCIAT899_CH11520 or RTCIAT899_PC01065

7. pyruvate:NAD+ 2-oxidoreductase (CoA-acetylating), EC 1.2.1.-, 1.2.1.51, 1.2.4.1, 1.8.1.4, 2.3.1.12
   CoA + pyruvate + NAD(+) ⇌ NADH(2-) + CO(2) + acetyl-CoA(4-)  (intracellular)
   Genes: RTCIAT899_CH08595 or RTCIAT899_CH08600 or RTCIAT899_CH08605 or RTCIAT899_CH08615 or RTCIAT899_CH16795

8. Acetyl-CoA:carbon-dioxide ligase (ADP-forming), EC 6.4.1.2
   acetyl-CoA(4-) + Carboxybiotin-carboxyl-carrier protein ⇌ malonyl-CoA(5-) + Holo-[carboxylase]  (intracellular)
   Genes: RTCIAT899_CH00135 or RTCIAT899_CH07220 or RTCIAT899_CH07225 or RTCIAT899_CH16530

9. biotin-carboxyl-carrier-protein:carbon-dioxide ligase (ADP-forming), EC 6.3.4.14
   ATP + bicarbonate + Holo-[carboxylase] ⇌ Carboxybiotin-carboxyl-carrier protein + ADP + phosphate  (intracellular)
   Genes: RTCIAT899_CH07220 or RTCIAT899_CH00135 or RTCIAT899_CH07225 or RTCIAT899_CH16530

10. Tetrahydrosarcinapterin + Acetyl-CoA <=> 5-Methyl-H4SPT + CoA + CO, EC 2.3.1.-
   5,6,7,8-tetrahydrosarcinapterin + acetyl-CoA(4-) ⇌ 5-methyltetrahydrosarcinapterin(4-) + CoA + carbon monoxide(1+)  (intracellular)
   Genes: RTCIAT899_CH16585 or RTCIAT899_CH16595

11. 3-methyl-2-oxobutanoate:[dihydrolipoyllysine-residue (2-methylpropanoyl)transferase] lipoyllysine 2-oxidoreductase (decarboxylating, acceptor-2-methylpropanoylating), EC 1.2.4.4
   H(+) + 3-methyl-2-oxobutanoate + Enzyme N6-(lipoyl)lysine ⇌ CO(2) + [Dihydrolipoyllysine-residue (2-methylpropanoyl)transferase] S-(2-methylpropanoyl)dihydrolipoyllysine  (intracellular)
   Genes: RTCIAT899_CH13570 or RTCIAT899_PC02375

12. (S)-3-Methyl-2-oxopentanoate:[dihydrolipoyllysine-residue (2-methylpropanoyl)transferase] lipoyllysine 2-oxidoreductase (decarboxylating, acceptor-2-methylpropanoylating), EC 1.2.4.4
   H(+) + (S)-3-methyl-2-oxovalerate + Enzyme N6-(lipoyl)lysine ⇌ CO(2) + [Dihydrolipoyllysine-residue (2-methylpropanoyl)transferase] S-(2-methylbutanoyl)dihydrolipoyllysine  (intracellular)
   Genes: RTCIAT899_CH13570 or RTCIAT899_PC02375

13. 4-methyl-2-oxopentanoate:[dihydrolipoyllysine-residue (2-methylpropanoyl)transferase] lipoyllysine 2-oxidoreductase (decarboxylating, acceptor-2-methylpropanoylating), EC 1.2.4.4
   H(+) + 4-methyl-2-oxopentanoate + Enzyme N6-(lipoyl)lysine ⇌ CO(2) + [Dihydrolipoyllysine-residue (2-methylpropanoyl)transferase] S-(3-methylbutanoyl)dihydrolipoyllysine  (intracellular)
   Genes: RTCIAT899_CH13570 or RTCIAT899_PC02375

14. 2-Oxoglutarate dehydrogenase complex, EC 1.2.1.52, 1.2.4.2, 1.8.1.4, 2.3.1.61
   CoA + 2-oxoglutarate + NAD(+) ⇌ NADH(2-) + CO(2) + succinyl-CoA(5-)  (intracellular)
   Genes: RTCIAT899_CH08615 or RTCIAT899_CH16795 or RTCIAT899_CH16820 or RTCIAT899_CH16825 or RTCIAT899_PC02370

15. 2-oxoglutarate:[dihydrolipoyllysine-residue succinyltransferase]-lipoyllysine 2-oxidoreductase (decarboxylating, acceptor-succinylating), EC 1.2.4.2
   2 H(+) + 2-oxoglutarate + Enzyme N6-(lipoyl)lysine ⇌ CO(2) + [Dihydrolipoyllysine-residue succinyltransferase] S-succinyldihydrolipoyllysine  (intracellular)
   Genes: RTCIAT899_CH08615 or RTCIAT899_CH16795 or RTCIAT899_CH16820 or RTCIAT899_CH16825 or RTCIAT899_PC02370

16. R09094
   H(+) + formate ⇌ CO(2) + H2  (intracellular)
   Genes: RTCIAT899_CH16635 or RTCIAT899_CH16645 or RTCIAT899_CH16650 or RTCIAT899_CH16655

17. RXN-13158.c, EC 1.1.1.85
   NAD(+) + (2R,3S)-3-isopropylmalate(2-) ⇌ NADH(2-) + CO(2) + 4-methyl-2-oxopentanoate  (intracellular)
   Genes: RTCIAT899_CH18580

18. 2-Propyn-1-al:NAD+ oxidoreductase, EC 1.2.1.3
   H2O + prop-2-ynal + NAD(+) ⇌ 2 H(+) + NADH(2-) + propynoate  (intracellular)
   Genes: RTCIAT899_CH13360 or RTCIAT899_PC04450 or RTCIAT899_PC08335

19. L-Histidinol:NAD+ oxidoreductase, EC 1.1.1.23
   3 H(+) + 2 NADH(2-) + L-histidine zwitterion ⇌ L-histidinol(1+) + H2O + 2 NAD(+)  (intracellular)
   Genes: RTCIAT899_CH15865

20. citrate hydroxymutase, EC 4.2.1.3
   isocitrate(3-) ⇌ citrate  (intracellular)
   Genes: RTCIAT899_CH17090

21. 3-isopropylmalate dehydratase, EC 4.2.1.33
   (2S)-2-isopropylmalate(2-) ⇌ (2R,3S)-3-isopropylmalate(2-)  (intracellular)
   Genes: RTCIAT899_CH17215 or RTCIAT899_CH18565

22. BIOMASS_REACTION
   glycine + L-tyrosine zwitterion + L-aspartate(1-) + L-lysinium(1+) + L-threonine zwitterion + L-isoleucine zwitterion + L-leucine zwitterion + L-valine zwitterion + L-argininium(1+) + L-asparagine zwitterion + glutamate(1-) + L-glutamine zwitterion + L-proline + L-histidine zwitterion + L-alanine zwitterion + L-serine + L-cysteine zwitterion + L-methionine zwitterion + L-phenylalanine + L-tryptophan zwitterion + AMP + GMP(3-) + CMP + UMP(2-) + dAMP + dGMP(2-) + dCMP(2-) + dTMP + glycogen + ATP → ADP + phosphate + biomass  (biomass)

23. R07465
   2-iminoacetate + C15815 + L-tyrosine zwitterion ⇌ 4-methyl-5-(2-phosphonatooxyethyl)thiazole(2-)  (intracellular)
   Genes: RTCIAT899_PC03440

24. R07464
   4-methyl-5-(2-phosphonatooxyethyl)thiazole(2-) ⇌ C15815 + 1-deoxy-D-xylulose 5-phosphate(2-) + L-tyrosine zwitterion  (intracellular)
   Genes: RTCIAT899_PC03440